Terpenoid backbone biosynthesis in Clostridium sp. MD294
Subsystem of Clostridium_sp__ASF356_SEED_model (gregmedlock/bagm), a genome-scale metabolic model of Clostridium sp. MD294. It holds 10 reactions and 8 genes.
The model file names no subsystems; reactions are grouped by the subsystem or pathway that their identifiers have in BiGG, VMH, KEGG or MetaCyc, so a group may be only a fragment of its pathway.

- NADP + 2-C-methyl-D-erythritol4-phosphate <=> NADPH + H+ + 1-deoxy-D-xylulose5-phosphate in the cytosol_0. 1-Deoxy-D-xylulose-5-phosphate isomeroreductase (EC 1.1.1.267), encoded by fig|97138.36.peg.2041.
- ATP + Mevalonic acid <=> ADP + H+ + 5-phosphomevalonate in the cytosol_0. ATP:(R)-mevalonate 5-phosphotransferase (EC 2.7.1.36), encoded by fig|97138.36.peg.2605.
- CTP + 2-C-methyl-D-erythritol4-phosphate <=> PPi + 4--cytidine5-diphospho-2-C-methyl-D-erythritol in the cytosol_0. CTP: 2-C-Methyl-D-erythritol 4-phosphate cytidylyltransferase (EC 2.7.7.60), encoded by fig|97138.36.peg.1093.
- ATP + 4--cytidine5-diphospho-2-C-methyl-D-erythritol <=> ADP + H+ + 2-phospho-4--cytidine5-diphospho-2-C-methyl-D-erythritol in the cytosol_0. ATP 4 Cytidine 5 diphospho 2 C methyl D erythritol 2 phosphotransferase (EC 2.7.1.148), encoded by fig|97138.36.peg.334.
- 2-phospho-4--cytidine5-diphospho-2-C-methyl-D-erythritol <=> CMP + 2-C-methyl-D-erythritol2-4-cyclodiphosphate in the cytosol_0. 2 Phospho 4 cytidine 5 diphospho 2 C methyl D erythritol CMP lyase cyclizing (EC 4.6.1.12), encoded by fig|97138.36.peg.2708.
- DMAPP => Isopentenyldiphosphate in the cytosol_0. Isopentenyl-diphosphate delta3-delta2-isomerase (EC 5.3.3.2), encoded by unknown gene.
- Isopentenyldiphosphate + Farnesyldiphosphate => PPi + H+ + Geranylgeranyl diphosphate in the cytosol_0. trans trans Farnesyl diphosphate isopentenyl diphosphate farnesyltranstransferase (EC 2.5.1.29), encoded by fig|97138.36.peg.102.
- Isopentenyldiphosphate + DMAPP <=> PPi + H+ + Geranyldiphosphate in the cytosol_0. Dimethylallyl-diphosphate:isopentenyl-diphosphate (EC 2.5.1.1), encoded by unknown genes and fig|97138.36.peg.2434.
- Isopentenyldiphosphate + Geranyldiphosphate <=> PPi + H+ + Farnesyldiphosphate in the cytosol_0. Geranyl-diphosphate:isopentenyl-diphosphate geranyltrans-transferase (EC 2.5.1.10), encoded by (fig|97138.36.peg.2434 and unknown genes or fig|97138.36.peg.2434.
- 8 Isopentenyldiphosphate + Farnesyldiphosphate <=> 8 PPi + 8 H+ + Bactoprenyl diphosphate in the cytosol_0. Undecaprenyl diphosphate synthase (EC 2.5.1.31), encoded by fig|97138.36.peg.2039.